AGORA2 Staphylococcus aureus HI049: Citric acid cycle
Organism: Staphylococcus aureus HI049
21 reactions and 21 genes.

1. aconitase (half-reaction A, Citrate hydro-lyase), EC 4.2.1.3
   Citrate <=> cis-Aconitate + Water  (cytosol)
   Genes: unknown gene and SUQ_RS08095
   MetaNetX MNXR443

2. aconitase (half-reaction B, Isocitrate hydro-lyase), EC 4.2.1.3
   cis-Aconitate + Water <=> Isocitrate  (cytosol)
   Genes: SUQ_RS08095 and unknown gene
   MetaNetX MNXR30609

3. isocitrate dehydrogenase NAD irreversible
   Isocitrate + Nicotinamide adenine dinucleotide => 2-Oxoglutarate + Carbon dioxide + Nicotinamide adenine dinucleotide - reduced  (cytosol)

4. 2-oxoglutarate synthase (rev), EC 1.2.7.3
   Carbon dioxide + Reduced ferredoxin + Succinyl-CoA <=> 2-Oxoglutarate + Coenzyme A + Oxidized ferredoxin + proton  (cytosol)
   Genes: 1156994.3.718_14.peg
   MetaNetX MNXR84838

5. 2-oxoglutarate dehydrogenase, EC 1.2.4.2
   2-Oxoglutarate + proton + Thiamine diphosphate => 3-Carboxy-1-hydroxypropyl-ThPP + Carbon dioxide  (cytosol)
   Genes: 1156994.3.847_12.peg or 1156994.3.848_11.peg
   MetaNetX MNXR70375

6. 3-Carboxy-1-hydroxypropyl-ThPP:lipoamide, EC 1.2.4.2
   3-Carboxy-1-hydroxypropyl-ThPP + lipoamide <=> S-Succinyldihydrolipoamide + Thiamine diphosphate  (cytosol)
   Genes: 1156994.3.847_12.peg or 1156994.3.848_11.peg
   MetaNetX MNXR79613

7. Isocitrate Dehydrogenase (NADP), EC 1.1.1.42
   Isocitrate + Nicotinamide adenine dinucleotide phosphate => 2-Oxoglutarate + Carbon dioxide + Nicotinamide adenine dinucleotide phosphate - reduced  (cytosol)
   Genes: 1156994.3.1186_7.peg

8. Oxaloacetate synthase, reversible, EC 2.3.3.1, 2.3.3.3, 4.1.3.7
   Citrate + Coenzyme A + proton <=> Acetyl-CoA + Water + Oxaloacetate  (cytosol)
   Genes: 1156994.3.1187.peg
   MetaNetX MNXR1298

9. Malate Dehydrogenase, EC 1.1.1.299, 1.1.1.37
   L-malate + Nicotinamide adenine dinucleotide <=> proton + Nicotinamide adenine dinucleotide - reduced + Oxaloacetate  (cytosol)
   Genes: 1156994.3.2080_38.peg or 1156994.3.2437_38.peg
   Rhea 21435; KEGG R00342; MetaNetX MNXR101439

10. phosphoenolpyruvate carboxykinase, EC 4.1.1.49
   ATP + Oxaloacetate => ADP + Carbon dioxide + Phosphoenolpyruvate  (cytosol)
   Genes: 1156994.3.1282_20.peg

11. succinate dehyrdogenase, EC 1.3.99.1
   Flavin adenine dinucleotide reduced + Ubiquinone-8 <=> Flavin adenine dinucleotide oxidized + Ubiquinol-8  (cytosol)
   Genes: (SUQ_RS07060 and SUQ_RS07055) or SUQ_RS07050
   MetaNetX MNXR84240

12. fumarate reductase, EC 1.3.99.1
   Fumarate + Ubiquinol-8 => Ubiquinone-8 + Succinate  (cytosol)

13. succinate dehydrogenase, EC 1.3.5.2
   Flavin adenine dinucleotide oxidized + Succinate <=> Flavin adenine dinucleotide reduced + Fumarate  (cytosol)
   Genes: SUQ_RS07050 and SUQ_RS07055 and SUQ_RS07060
   MetaNetX MNXR82874

14. Fumarase, EC 4.2.1.2
   Fumarate + Water <=> L-malate  (cytosol)
   Genes: 1156994.3.1344_36.peg
   Rhea 12463; KEGG R01082; MetaNetX MNXR99705

15. (S)-Malate:FAD oxidoreductase, irreversible
   Flavin adenine dinucleotide oxidized + L-malate => Flavin adenine dinucleotide reduced + Oxaloacetate  (cytosol)
   Genes: SUQ_RS14645 or SUQ_RS13475

16. Malate dehydrogenase (ubiquinone 8 as acceptor), EC 1.1.5.4
   L-malate + Ubiquinone-8 => Oxaloacetate + Ubiquinol-8  (cytosol)
   Genes: 1156994.3.1844_40.peg
   MetaNetX MNXR69427

17. Malate dehydrogenase (menaquinone 8 as acceptor), EC 1.1.5.4
   L-malate + Menaquinone 8 => Menaquinol 8 + Oxaloacetate  (cytosol)
   Genes: 1156994.3.1844_40.peg
   MetaNetX MNXR26688

18. succinate dehydrogenase (irreversible), EC 1.3.5.2
   Ubiquinone-8 + Succinate => Fumarate + Ubiquinol-8  (cytosol)
   Genes: 1156994.3.574_32.peg or 1156994.3.575_27.peg or 1156994.3.576_28.peg
   MetaNetX MNXR69008

19. succinate dehydrogenase (irreversible) (menaquinone8)
   Menaquinone 8 + Succinate => Fumarate + Menaquinol 8  (cytosol)
   Genes: 1156994.3.574_32.peg or 1156994.3.575_27.peg or 1156994.3.576_28.peg

20. succinyl-CoA synthetase (ADP-forming), EC 6.2.1.5
   ATP + Coenzyme A + Succinate <=> ADP + hydrogenphosphate + Succinyl-CoA  (cytosol)
   Genes: 1156994.3.674_21.peg or 1156994.3.675_20.peg
   MetaNetX MNXR4958

21. succinyl-CoA:enzyme N6-(dihydrolipoyl)lysine S-succinyltransferase, irreversible
   dihydrolipoamide + Succinyl-CoA => S-Succinyldihydrolipoamide + Coenzyme A  (cytosol)
   Genes: 1156994.3.847_12.peg or 1156994.3.848_11.peg

Genes: 1156994.3.847_12.peg, 1156994.3.848_11.peg, SUQ_RS08095, 1156994.3.1344_36.peg, 1156994.3.1186_7.peg, SUQ_RS14645, SUQ_RS13475, 1156994.3.2080_38.peg, 1156994.3.2437_38.peg, 1156994.3.1844_40.peg, 1156994.3.1187.peg, 1156994.3.718_14.peg, 1156994.3.1282_20.peg, SUQ_RS07050, SUQ_RS07055, SUQ_RS07060, 1156994.3.574_32.peg, 1156994.3.575_27.peg, 1156994.3.576_28.peg, 1156994.3.674_21.peg, 1156994.3.675_20.peg